One subsystem of AGORA2 Streptococcus agalactiae GB00206, a genome-scale metabolic model of Streptococcus agalactiae GB00206, version 2.01: 3 reactions and 1 gene.

- 3-Hydroxy-OPC4-CoA + NAD+ <-> 3-Oxo-OPC4-CoA + H+ + NADH in the cytosol. 3-Hydroxy-OPC4-CoA :NAD+ Oxidoreductase, encoded by SAG0316_RS117675.
- 3-Hydroxy-OPC6-CoA + NAD+ <-> 3-Oxo-OPC6-CoA + H+ + NADH in the cytosol. 3-Hydroxy-OPC6-CoA:NAD+ Oxidoreductase, encoded by SAG0316_RS117675.
- 3-Hydroxy-OPC8-CoA + NAD+ <-> 3-Oxo-OPC8-CoA + H+ + NADH in the cytosol. 3-Hydroxy-OPC8-CoA:NAD+ Oxidoreductase, encoded by SAG0316_RS117675.

Subsystem: Fatty acid biosynthesis